Glycine, serine and threonine metabolism in Helicobacter suis
Subsystem of 104628.50 (emmamglass/ProbioticsAndWomensHealth), a genome-scale metabolic model of Helicobacter suis. It holds 18 reactions and 17 genes.
The model file names no subsystems; reactions are grouped by the subsystem or pathway that their identifiers have in BiGG, VMH, KEGG or MetaCyc, so a group may be only a fragment of its pathway.
Identifiers like mamo:A6B35_32655 are KEGG genes, often of other species, which seem to stand in for this genome's matching genes.

reaction | equation | compartment | EC | gene rule | PMID
rxn01142_c: Creatine amidinohydrolase | Creatine + H2O → Urea + Sarcosine | cytosol | 3.5.3.3 | mamo:A6B35_32655 | -
rxn27943_c: D-Glycerate Dehydrogenase | NAD + Glycerate ⇌ Hydroxypyruvate + NADH + H+ | cytosol | 1.1.1.26, 1.1.1.29, 1.1.1.81 | hbi:HBZC1_05940 | -
rxn33134_c: Serine--Glyoxylate Aminotransferase | Glyoxalate + L-Serine ⇌ Glycine + Hydroxypyruvate | cytosol | 2.6.1.45 | nmv:NITMOv2_1039 | -
rxn35212_c: Glycine Transaminase | L-Glutamate + Glyoxalate ⇌ 2-Oxoglutarate + Glycine | cytosol | 2.6.1.4, 2.6.1.44 | nmv:NITMOv2_1039 | -
rxn38130_c: 5,10-Methylenetetrahydrofolate:glycine hydroxymethyltransferase | L-Serine + Tetrahydrofolate ⇌ H2O + Glycine + 5-10-Methylenetetrahydrofolate | cytosol | 2.1.2.1 | hfe:HFELIS_12990 | -
rxn33642_c: Serine--Pyruvate Aminotransferase | Pyruvate + L-Serine ⇌ L-Alanine + Hydroxypyruvate | cytosol | 2.6.1.51 | nmv:NITMOv2_1039 | -
rxn38153_c: ATP:L-homoserine O-phosphotransferase | L-Homoserine + ATP → O-Phospho-L-homoserine + ADP + H+ | cytosol | 2.7.1.39 | hbi:HBZC1_06320 | -
rxn31088_c: O-Phospho-L-homoserine phospho-lyase (adding water) | H2O + O-Phospho-L-homoserine → L-Threonine + Phosphate | cytosol | 4.2.3.1, 4.2.99.2 | hbi:HBZC1_05430 | -
rxn31801_c: Phosphoglycerate Dehydrogenase | NAD + 3-Phosphoglycerate ⇌ 3-Phosphonooxypyruvate + NADH + H+ | cytosol | 1.1.1.95 | hfe:HFELIS_14530 | -
rxn27724_c: Aspartate Kinase | ATP + L-Aspartate ⇌ ADP + 4-Phospho-L-aspartate | cytosol | 2.7.2.4 | hhm:BN341_12950 | -
rxn33374_c: Aspartate-Semialdehyde Dehydrogenase | NADPH + 4-Phospho-L-aspartate + H+ ⇌ NADP + L-Aspartate4-semialdehyde + Phosphate | cytosol | 1.2.1.11 | hfe:HFELIS_05690 or kci:CKCE_0405 | -
rxn27933_c: Homoserine Dehydrogenase | NAD + L-Homoserine ⇌ NADH + H+ + L-Aspartate4-semialdehyde | cytosol | 1.1.1.3 | hhm:BN341_12390 | -
rxn27932_c: Homoserine Dehydrogenase | NADP + L-Homoserine ⇌ NADPH + H+ + L-Aspartate4-semialdehyde | cytosol | 1.1.1.3 | hhm:BN341_12390 | -
rxn16641_c: R09800 | Ectoine + H2O ⇌ (2S)-2-acetamido-4-aminobutanoate | cytosol | 3.5.4.44 | dmi:Desmer_3359 | -
rxn30983_c: L-O-Phosphoserine phosphohydrolase | phosphoserine + H2O → Phosphate + L-Serine | cytosol | 3.1.3.3 | hbi:HBZC1_07430 | -
rxn06044_c: Cdp-Diacylglycerol:L-Serine 3-Phosphatidyltransferase | L-Serine + CDP-diacylglycerol ⇌ ps_BS + CMP + H+ | cytosol | 2.7.8.8 | hbi:HBZC1_08290 | -
rxn32961_c: L-Serine Ammonia-Lyase | L-Serine → NH3 + Pyruvate | cytosol | 4.2.1.13, 4.3.1.17, 4.3.1.19 | hhm:BN341_13000 | -
rxn33994_c: Tryptophan Synthase | L-Serine + Indoleglycerol phosphate ⇌ H2O + L-Tryptophan + Glyceraldehyde3-phosphate | cytosol | 4.2.1.20 | hfe:HFELIS_01970 or hfe:HFELIS_02100 | -

Genes: mamo:A6B35_32655, hfe:HFELIS_05690, kci:CKCE_0405, hbi:HBZC1_08290, hhm:BN341_13000, hbi:HBZC1_05940, hbi:HBZC1_06320, hfe:HFELIS_14530, nmv:NITMOv2_1039, hfe:HFELIS_12990, hfe:HFELIS_01970, hfe:HFELIS_02100, hhm:BN341_12950, dmi:Desmer_3359, hbi:HBZC1_05430, hhm:BN341_12390, hbi:HBZC1_07430